Pathway: Fatty acid metabolism - Elizabethkingia ursingii
KEGG pathway ego01212
Organism: Elizabethkingia ursingii (Prokaryotes > Bacteria > Bacteroidota > Elizabethkingia)
The steps and any description are KEGG's general ones. This genome's genes are matched to them by orthology.
Class: Pathway map

## Fatty acid biosynthesis, elongation (module M00083, complete in this genome)
1) Acetyl-[acyl-carrier protein] + Malonyl-[acyl-carrier protein] => Acetoacetyl-[acp]. Acetyl-[acyl-carrier protein] + Malonyl-[acyl-carrier protein] <=> Acetoacetyl-[acp] + CO2 + Acyl-carrier protein (R04355, EC 2.3.1.179). Catalysed by 3-oxoacyl-[acyl-carrier-protein] synthase II: BBD34_11030, BBD34_16030, BBD34_16785.
2) Acetoacetyl-[acp] => (3R)-3-Hydroxybutanoyl-[acyl-carrier protein]. (3R)-3-Hydroxybutanoyl-[acyl-carrier protein] + NADP+ <=> Acetoacetyl-[acp] + NADPH + H+ (R04533, EC 1.1.1.100). Catalysed by 3-oxoacyl-[acyl-carrier protein] reductase: BBD34_09400.
3) (3R)-3-Hydroxybutanoyl-[acyl-carrier protein] => But-2-enoyl-[acyl-carrier protein]. (3R)-3-Hydroxybutanoyl-[acyl-carrier protein] <=> But-2-enoyl-[acyl-carrier protein] + H2O (R04428, EC 4.2.1.59). Catalysed by UDP-3-O-[3-hydroxymyristoyl] N-acetylglucosamine deacetylase / 3-hydroxyacyl-[acyl-carrier-protein] dehydratase: BBD34_03505.
4) But-2-enoyl-[acyl-carrier protein] => Butyryl-[acp]. Butyryl-[acp] + NAD+ <=> But-2-enoyl-[acyl-carrier protein] + NADH + H+ (R04429, EC 1.3.1.9). Catalysed by enoyl-[acyl-carrier protein] reductase / trans-2-enoyl-CoA reductase (NAD+): BBD34_04120; enoyl-[acyl-carrier protein] reductase II: BBD34_15785.
5) Butyryl-[acp] + Malonyl-[acyl-carrier protein] => 3-Oxohexanoyl-[acp]. Butyryl-[acp] + Malonyl-[acyl-carrier protein] <=> 3-Oxohexanoyl-[acp] + CO2 + Acyl-carrier protein (R04952, EC 2.3.1.179). Catalysed by 3-oxoacyl-[acyl-carrier-protein] synthase II: BBD34_11030, BBD34_16030, BBD34_16785.
6) 3-Oxohexanoyl-[acp] => (3R)-3-Hydroxyhexanoyl-[acyl-carrier protein]. (3R)-3-Hydroxyhexanoyl-[acyl-carrier protein] + NADP+ <=> 3-Oxohexanoyl-[acp] + NADPH + H+ (R04953, EC 1.1.1.100). Catalysed by 3-oxoacyl-[acyl-carrier protein] reductase: BBD34_09400.
7) (3R)-3-Hydroxyhexanoyl-[acyl-carrier protein] => trans-Hex-2-enoyl-[acp]. (3R)-3-Hydroxyhexanoyl-[acyl-carrier protein] <=> trans-Hex-2-enoyl-[acp] + H2O (R04954, EC 4.2.1.59). Catalysed by UDP-3-O-[3-hydroxymyristoyl] N-acetylglucosamine deacetylase / 3-hydroxyacyl-[acyl-carrier-protein] dehydratase: BBD34_03505.
8) trans-Hex-2-enoyl-[acp] => Hexanoyl-[acp]. Hexanoyl-[acp] + NAD+ <=> trans-Hex-2-enoyl-[acp] + NADH + H+ (R04955, EC 1.3.1.9). Catalysed by enoyl-[acyl-carrier protein] reductase / trans-2-enoyl-CoA reductase (NAD+): BBD34_04120; enoyl-[acyl-carrier protein] reductase II: BBD34_15785.
9) Hexanoyl-[acp] + Malonyl-[acyl-carrier protein] => 3-Oxooctanoyl-[acp]. Hexanoyl-[acp] + Malonyl-[acyl-carrier protein] <=> 3-Oxooctanoyl-[acp] + CO2 + Acyl-carrier protein (R04957, EC 2.3.1.179). Catalysed by 3-oxoacyl-[acyl-carrier-protein] synthase II: BBD34_11030, BBD34_16030, BBD34_16785.
10) 3-Oxooctanoyl-[acp] => (3R)-3-Hydroxyoctanoyl-[acyl-carrier protein]. (3R)-3-Hydroxyoctanoyl-[acyl-carrier protein] + NADP+ <=> 3-Oxooctanoyl-[acp] + NADPH + H+ (R04536, EC 1.1.1.100). Catalysed by 3-oxoacyl-[acyl-carrier protein] reductase: BBD34_09400.
11) (3R)-3-Hydroxyoctanoyl-[acyl-carrier protein] => trans-Oct-2-enoyl-[acp]. (3R)-3-Hydroxyoctanoyl-[acyl-carrier protein] <=> trans-Oct-2-enoyl-[acp] + H2O (R04537, EC 4.2.1.59). Catalysed by UDP-3-O-[3-hydroxymyristoyl] N-acetylglucosamine deacetylase / 3-hydroxyacyl-[acyl-carrier-protein] dehydratase: BBD34_03505.
12) trans-Oct-2-enoyl-[acp] => Octanoyl-[acp]. Octanoyl-[acp] + NAD+ <=> trans-Oct-2-enoyl-[acp] + NADH + H+ (R04958, EC 1.3.1.9). Catalysed by enoyl-[acyl-carrier protein] reductase / trans-2-enoyl-CoA reductase (NAD+): BBD34_04120; enoyl-[acyl-carrier protein] reductase II: BBD34_15785.
13) Octanoyl-[acp] + Malonyl-[acyl-carrier protein] => 3-Oxodecanoyl-[acp]. Octanoyl-[acp] + Malonyl-[acyl-carrier protein] <=> 3-Oxodecanoyl-[acp] + CO2 + Acyl-carrier protein (R04960, EC 2.3.1.179). Catalysed by 3-oxoacyl-[acyl-carrier-protein] synthase II: BBD34_11030, BBD34_16030, BBD34_16785.
14) 3-Oxodecanoyl-[acp] => (3R)-3-Hydroxydecanoyl-[acyl-carrier protein]. (3R)-3-Hydroxydecanoyl-[acyl-carrier protein] + NADP+ <=> 3-Oxodecanoyl-[acp] + NADPH (R04534, EC 1.1.1.100). Catalysed by 3-oxoacyl-[acyl-carrier protein] reductase: BBD34_09400.
15) (3R)-3-Hydroxydecanoyl-[acyl-carrier protein] => trans-Dec-2-enoyl-[acp]. (3R)-3-Hydroxydecanoyl-[acyl-carrier protein] <=> trans-Dec-2-enoyl-[acp] + H2O (R04535, EC 4.2.1.59). Catalysed by UDP-3-O-[3-hydroxymyristoyl] N-acetylglucosamine deacetylase / 3-hydroxyacyl-[acyl-carrier-protein] dehydratase: BBD34_03505.
16) trans-Dec-2-enoyl-[acp] => Decanoyl-[acp]. Decanoyl-[acp] + NAD+ <=> trans-Dec-2-enoyl-[acp] + NADH + H+ (R04961, EC 1.3.1.9). Catalysed by enoyl-[acyl-carrier protein] reductase / trans-2-enoyl-CoA reductase (NAD+): BBD34_04120; enoyl-[acyl-carrier protein] reductase II: BBD34_15785.
17) Decanoyl-[acp] + Malonyl-[acyl-carrier protein] => 3-Oxododecanoyl-[acp]. Decanoyl-[acp] + Malonyl-[acyl-carrier protein] <=> 3-Oxododecanoyl-[acp] + CO2 + Acyl-carrier protein (R04963, EC 2.3.1.179). Catalysed by 3-oxoacyl-[acyl-carrier-protein] synthase II: BBD34_11030, BBD34_16030, BBD34_16785.
18) 3-Oxododecanoyl-[acp] => (3R)-3-Hydroxydodecanoyl-[acyl-carrier protein]. (3R)-3-Hydroxydodecanoyl-[acyl-carrier protein] + NADP+ <=> 3-Oxododecanoyl-[acp] + NADPH + H+ (R04964, EC 1.1.1.100). Catalysed by 3-oxoacyl-[acyl-carrier protein] reductase: BBD34_09400.
19) (3R)-3-Hydroxydodecanoyl-[acyl-carrier protein] => trans-Dodec-2-enoyl-[acp]. (3R)-3-Hydroxydodecanoyl-[acyl-carrier protein] <=> trans-Dodec-2-enoyl-[acp] + H2O (R04965, EC 4.2.1.59). Catalysed by UDP-3-O-[3-hydroxymyristoyl] N-acetylglucosamine deacetylase / 3-hydroxyacyl-[acyl-carrier-protein] dehydratase: BBD34_03505.
20) trans-Dodec-2-enoyl-[acp] => Dodecanoyl-[acyl-carrier protein]. Dodecanoyl-[acyl-carrier protein] + NAD+ <=> trans-Dodec-2-enoyl-[acp] + NADH + H+ (R04724, EC 1.3.1.9). Catalysed by enoyl-[acyl-carrier protein] reductase / trans-2-enoyl-CoA reductase (NAD+): BBD34_04120; enoyl-[acyl-carrier protein] reductase II: BBD34_15785.
21) Dodecanoyl-[acyl-carrier protein] + Malonyl-[acyl-carrier protein] => 3-Oxotetradecanoyl-[acp]. Dodecanoyl-[acyl-carrier protein] + Malonyl-[acyl-carrier protein] <=> 3-Oxotetradecanoyl-[acp] + CO2 + Acyl-carrier protein (R04726, EC 2.3.1.179). Catalysed by 3-oxoacyl-[acyl-carrier-protein] synthase II: BBD34_11030, BBD34_16030, BBD34_16785.
22) 3-Oxotetradecanoyl-[acp] => (3R)-3-Hydroxytetradecanoyl-[acyl-carrier protein]. (3R)-3-Hydroxytetradecanoyl-[acyl-carrier protein] + NADP+ <=> 3-Oxotetradecanoyl-[acp] + NADPH + H+ (R04566, EC 1.1.1.100). Catalysed by 3-oxoacyl-[acyl-carrier protein] reductase: BBD34_09400.
23) (3R)-3-Hydroxytetradecanoyl-[acyl-carrier protein] => trans-Tetradec-2-enoyl-[acp]. (3R)-3-Hydroxytetradecanoyl-[acyl-carrier protein] <=> trans-Tetradec-2-enoyl-[acp] + H2O (R04568, EC 4.2.1.59). Catalysed by UDP-3-O-[3-hydroxymyristoyl] N-acetylglucosamine deacetylase / 3-hydroxyacyl-[acyl-carrier-protein] dehydratase: BBD34_03505.
24) trans-Tetradec-2-enoyl-[acp] => Tetradecanoyl-[acp]. Tetradecanoyl-[acp] + NAD+ <=> trans-Tetradec-2-enoyl-[acp] + NADH + H+ (R04966, EC 1.3.1.9). Catalysed by enoyl-[acyl-carrier protein] reductase / trans-2-enoyl-CoA reductase (NAD+): BBD34_04120; enoyl-[acyl-carrier protein] reductase II: BBD34_15785.
25) Tetradecanoyl-[acp] + Malonyl-[acyl-carrier protein] => 3-Oxohexadecanoyl-[acp]. Tetradecanoyl-[acp] + Malonyl-[acyl-carrier protein] <=> 3-Oxohexadecanoyl-[acp] + CO2 + Acyl-carrier protein (R04968, EC 2.3.1.179). Catalysed by 3-oxoacyl-[acyl-carrier-protein] synthase II: BBD34_11030, BBD34_16030, BBD34_16785.
26) 3-Oxohexadecanoyl-[acp] => (3R)-3-Hydroxypalmitoyl-[acyl-carrier protein]. (3R)-3-Hydroxypalmitoyl-[acyl-carrier protein] + NADP+ <=> 3-Oxohexadecanoyl-[acp] + NADPH + H+ (R04543, EC 1.1.1.100). Catalysed by 3-oxoacyl-[acyl-carrier protein] reductase: BBD34_09400.
27) (3R)-3-Hydroxypalmitoyl-[acyl-carrier protein] => trans-Hexadec-2-enoyl-[acp]. (3R)-3-Hydroxypalmitoyl-[acyl-carrier protein] <=> trans-Hexadec-2-enoyl-[acp] + H2O (R04544, EC 4.2.1.59). Catalysed by UDP-3-O-[3-hydroxymyristoyl] N-acetylglucosamine deacetylase / 3-hydroxyacyl-[acyl-carrier-protein] dehydratase: BBD34_03505.
28) trans-Hexadec-2-enoyl-[acp] => Hexadecanoyl-[acp]. Hexadecanoyl-[acp] + NAD+ <=> trans-Hexadec-2-enoyl-[acp] + NADH + H+ (R04969, EC 1.3.1.9). Catalysed by enoyl-[acyl-carrier protein] reductase / trans-2-enoyl-CoA reductase (NAD+): BBD34_04120; enoyl-[acyl-carrier protein] reductase II: BBD34_15785.

## Fatty acid biosynthesis, initiation (module M00082, complete in this genome)
1) Acetyl-CoA => Malonyl-CoA. ATP + Acetyl-CoA + HCO3- <=> ADP + Orthophosphate + Malonyl-CoA (R00742, EC 6.4.1.2). Catalysed by acetyl-CoA carboxylase, biotin carboxylase subunit: BBD34_10695; acetyl-CoA carboxylase carboxyl transferase subunit alpha: BBD34_10645; acetyl-CoA carboxylase carboxyl transferase subunit beta: BBD34_08860; acetyl-CoA carboxylase biotin carboxyl carrier protein: BBD34_10700.
2) Malonyl-CoA => Malonyl-[acyl-carrier protein]. Malonyl-CoA + Acyl-carrier protein <=> CoA + Malonyl-[acyl-carrier protein] (R01626, EC 2.3.1.39). Catalysed by [acyl-carrier-protein] S-malonyltransferase: BBD34_07925.
3) From the substrate of step 1: Acetyl-CoA => Acetyl-[acyl-carrier protein]. Reaction R01624. No gene is listed for this step.
4) Acetyl-[acyl-carrier protein] + Malonyl-[acyl-carrier protein] => Acetoacetyl-[acp]. Reaction R04355 (BBD34_11030, BBD34_16030, BBD34_16785), as in step 1 of module M00083.
Alternative to steps 3-4: Acetyl-CoA + Malonyl-[acyl-carrier protein] => Acetoacetyl-[acp]. Acetyl-CoA + Malonyl-[acyl-carrier protein] <=> Acetoacetyl-[acp] + CoA + CO2 (R10707, EC 2.3.1.180). Catalysed by 3-oxoacyl-[acyl-carrier-protein] synthase III: BBD34_05925, BBD34_16225, BBD34_17920.

## Further reactions
(S)-3-Hydroxyhexadecanoyl-CoA <=> 3-Oxopalmitoyl-CoA. (S)-3-Hydroxyhexadecanoyl-CoA + NAD+ <=> 3-Oxopalmitoyl-CoA + NADH + H+ (R04737, EC 1.1.1.35). Catalysed by 3-hydroxyacyl-CoA dehydrogenase: BBD34_00260.
3-Oxopalmitoyl-CoA <=> Tetradecanoyl-CoA + Acetyl-CoA. Tetradecanoyl-CoA + Acetyl-CoA <=> CoA + 3-Oxopalmitoyl-CoA (R03991, EC 2.3.1.16). Catalysed by acetyl-CoA acyltransferase: BBD34_00250.
(S)-3-Hydroxytetradecanoyl-CoA <=> 3-Oxotetradecanoyl-CoA. (S)-3-Hydroxytetradecanoyl-CoA + NAD+ <=> 3-Oxotetradecanoyl-CoA + NADH (R04739, EC 1.1.1.35). Catalysed by 3-hydroxyacyl-CoA dehydrogenase: BBD34_00260.
3-Oxotetradecanoyl-CoA <=> Lauroyl-CoA + Acetyl-CoA. Lauroyl-CoA + Acetyl-CoA <=> CoA + 3-Oxotetradecanoyl-CoA (R03858, EC 2.3.1.16). Catalysed by acetyl-CoA acyltransferase: BBD34_00250.
(S)-3-Hydroxydodecanoyl-CoA <=> 3-Oxododecanoyl-CoA. (S)-3-Hydroxydodecanoyl-CoA + NAD+ <=> 3-Oxododecanoyl-CoA + NADH + H+ (R04741, EC 1.1.1.35). Catalysed by 3-hydroxyacyl-CoA dehydrogenase: BBD34_00260.
3-Oxododecanoyl-CoA <=> Decanoyl-CoA + Acetyl-CoA. Decanoyl-CoA + Acetyl-CoA <=> CoA + 3-Oxododecanoyl-CoA (R04742, EC 2.3.1.16). Catalysed by acetyl-CoA acyltransferase: BBD34_00250.
(S)-Hydroxydecanoyl-CoA <=> 3-Oxodecanoyl-CoA. (S)-Hydroxydecanoyl-CoA + NAD+ <=> 3-Oxodecanoyl-CoA + NADH + H+ (R04743, EC 1.1.1.35). Catalysed by 3-hydroxyacyl-CoA dehydrogenase: BBD34_00260.
3-Oxodecanoyl-CoA <=> Octanoyl-CoA + Acetyl-CoA. Octanoyl-CoA + Acetyl-CoA <=> CoA + 3-Oxodecanoyl-CoA (R03778, EC 2.3.1.16). Catalysed by acetyl-CoA acyltransferase: BBD34_00250.
(S)-3-Hydroxyoctanoyl-CoA <=> 3-Oxooctanoyl-CoA. (S)-3-Hydroxyoctanoyl-CoA + NAD+ <=> 3-Oxooctanoyl-CoA + NADH + H+ (R04745, EC 1.1.1.35). Catalysed by 3-hydroxyacyl-CoA dehydrogenase: BBD34_00260.
3-Oxooctanoyl-CoA <=> Hexanoyl-CoA + Acetyl-CoA. Hexanoyl-CoA + Acetyl-CoA <=> CoA + 3-Oxooctanoyl-CoA (R04747, EC 2.3.1.16). Catalysed by acetyl-CoA acyltransferase: BBD34_00250.
(S)-Hydroxyhexanoyl-CoA <=> 3-Oxohexanoyl-CoA. (S)-Hydroxyhexanoyl-CoA + NAD+ <=> 3-Oxohexanoyl-CoA + NADH + H+ (R04748, EC 1.1.1.35). Catalysed by 3-hydroxyacyl-CoA dehydrogenase: BBD34_00260.
3-Oxohexanoyl-CoA <=> Butanoyl-CoA + Acetyl-CoA. Acetyl-CoA + Butanoyl-CoA <=> CoA + 3-Oxohexanoyl-CoA (R01177, EC 2.3.1.16, 2.3.1.9). Catalysed by acetyl-CoA C-acetyltransferase: BBD34_00385; acetyl-CoA acyltransferase: BBD34_00250.
(S)-3-Hydroxybutanoyl-CoA <=> Acetoacetyl-CoA. (S)-3-Hydroxybutanoyl-CoA + NAD+ <=> Acetoacetyl-CoA + NADH + H+ (R01975, EC 1.1.1.35). Catalysed by 3-hydroxyacyl-CoA dehydrogenase: BBD34_00260.
Acetoacetyl-CoA <=> Acetyl-CoA. 2 Acetyl-CoA <=> CoA + Acetoacetyl-CoA (R00238, EC 2.3.1.16, 2.3.1.9). Catalysed by acetyl-CoA C-acetyltransferase: BBD34_00385; acetyl-CoA acyltransferase: BBD34_00250.
Hexadecanoic acid => Palmitoyl-CoA. ATP + Hexadecanoic acid + CoA <=> AMP + Palmitoyl-CoA + Diphosphate (R01280, EC 6.2.1.3). Catalysed by long-chain-fatty-acid---CoA ligase: BBD34_01290, BBD34_05250.
Hexadecanoyl-[acp] => 3-Oxostearoyl-[acp]. Hexadecanoyl-[acp] + Malonyl-[acyl-carrier protein] <=> 3-Oxostearoyl-[acp] + Acyl-carrier protein + CO2 (R07762, EC 2.3.1.179). Catalysed by 3-oxoacyl-[acyl-carrier-protein] synthase II: BBD34_11030, BBD34_16030, BBD34_16785.
3-Oxostearoyl-[acp] => (3R)-3-Hydroxyoctadecanoyl-[acyl-carrier protein]. 3-Oxostearoyl-[acp] + NADPH + H+ <=> (3R)-3-Hydroxyoctadecanoyl-[acyl-carrier protein] + NADP+ (R07763, EC 1.1.1.100). Catalysed by 3-oxoacyl-[acyl-carrier protein] reductase: BBD34_09400.
(2E)-Octadecenoyl-[acp] => Octadecanoyl-[acyl-carrier protein]. (2E)-Octadecenoyl-[acp] + NADH + H+ <=> Octadecanoyl-[acyl-carrier protein] + NAD+ (R07765, EC 1.3.1.9). Catalysed by enoyl-[acyl-carrier protein] reductase II: BBD34_15785.
Links Octadecanoyl-[acyl-carrier protein] and Oleoyl-[acyl-carrier protein]. Octadecanoyl-[acyl-carrier protein] + 2 Reduced ferredoxin + Oxygen + 2 H+ <=> Oleoyl-[acyl-carrier protein] + 2 Oxidized ferredoxin + 2 H2O (R03370, EC 1.14.19.2). Catalysed by acyl-[acyl-carrier protein] desaturase: BBD34_02210.

## Modules complete in this genome
beta-Oxidation, acyl-CoA synthesis (M00086)
Fatty acid biosynthesis, initiation (M00082)
Fatty acid biosynthesis, elongation (M00083)
